Pentose phosphate pathway in Firmicutes bacterium CAG:791 (metagenomic species pangenome msp_0825)
Subsystem of Gut microbiome atlas model msp_0825, a genome-scale metabolic model of Firmicutes bacterium CAG:791 (metagenomic species pangenome msp_0825). It holds 14 reactions.
The model file names no subsystems; reactions are grouped by the subsystem or pathway that their identifiers have in BiGG, VMH, KEGG or MetaCyc, so a group may be only a fragment of its pathway.

reaction | equation | compartment | EC | gene rule | PMID
ATP:D-ribose 5-phosphotransferase | ATP + D-Ribose => ADP + ribose-5-phosphate | cytosol | 2.7.1.15 | - | -
ATP:D-ribose-5-phosphate pyrophosphotransferase | ATP + ribose-5-phosphate => AMP + PRPP | cytosol | 2.7.6.1 | - | -
D-Ribose-5-phosphate ketol-isomerase | ribose-5-phosphate <=> D-Ribulose5-phosphate | cytosol | 5.3.1.6 | - | -
D-Ribulose-5-phosphate 3-epimerase | D-Ribulose5-phosphate <=> D-Xylulose5-phosphate | cytosol | 5.1.3.1 | - | -
D-Xylulose 5-phosphate D-glyceraldehyde-3-phosphate-lyase | Phosphate + H+ + D-Xylulose5-phosphate => H2O + Glyceraldehyde3-phosphate + Acetylphosphate | cytosol | 4.1.2.9 | - | -
2-Deoxy-D-ribose-5-phosphate acetaldehyde-lyase | deoxyribose-5-phosphate <=> Acetaldehyde + Glyceraldehyde3-phosphate | cytosol | 4.1.2.4 | - | -
Sedoheptulose-7-phosphate:D-glyceraldehyde-3-phosphate | Glyceraldehyde3-phosphate + Sedoheptulose7-phosphate => ribose-5-phosphate + D-Xylulose5-phosphate | cytosol | 2.2.1.1 | - | -
D-Ribose 1,5-phosphomutase | Ribose 1-phosphate <=> ribose-5-phosphate | cytosol | 5.4.2.2, 5.4.2.7 | - | -
2-dehydro-3-deoxy-D-gluconate-6-phosphate | 2-Keto-3-deoxy-6-phosphogluconate <=> Pyruvate + Glyceraldehyde3-phosphate | cytosol | 4.1.2.14 | - | -
D-arabino-3-Hexulose 6-phosphate formaldehyde-lyase | Formaldehyde + D-Ribulose5-phosphate => D-arabino-6-Phospho-hex-3-ulose | cytosol | 4.1.2.- | - | -
ATP:2-dehydro-3-deoxy-D-gluconate 6-phosphotransferase | ATP + 2-keto-3-deoxygluconate => ADP + 2-Keto-3-deoxy-6-phosphogluconate | cytosol | 2.7.1.45 | - | -
6-Phospho-D-glucono-1,5-lactone lactonohydrolase | H2O + 6-phospho-D-glucono-1-5-lactone => H+ + 6-Phospho-D-gluconate | cytosol | 3.1.1.31 | - | -
Deoxyribokinase | ADP + deoxyribose-5-phosphate <=> ATP + Thyminose | cytosol | 2.7.1.15 | - | -
glycerate kinase | ATP + Glycerate => ADP + 2-Phospho-D-glycerate | cytosol | 2.7.1.31 | - | -